A KEGG organism pathway
Organism: Paralysiella testudinis (Prokaryotes > Bacteria > Betaproteobacteria > Paralysiella)
Derived from the reference map by orthology, which does not show that the pathway is active here.

Reactions
  Hydrogen sulfide => L-Cysteine. O-Acetyl-L-serine + Hydrogen sulfide <=> L-Cysteine + Acetate (R00897, EC 2.5.1.47). Catalysed by cysteine synthase: cysK (JQU52_09365).

This pathway is Sulfur cycle - Paralysiella testudinis.
KEGG pathway ptes01320
Class: Pathway map

Sulfur is one of the six most common chemical elements CHNOPS that constitute living organisms. This map shows a biogeochemical cycle of sulfur compounds and how different microorganisms are responsible for chemical transformations under different environments including atmospheric, hydrospheric and lithospheric environments. Details of chemical reactions and responsible enzymes are shown in map00920 for Sulfur metabolism. Here chemical transformations are represented by KEGG modules, including sulfur reduction from elemental sulfur to hydrogen sulfide by sulfur-reducing bacteria and archaea, sulfide oxidation from hydrogen sulfide to elemental sulfur by sulfur-oxidizing phototrophs, sulfur oxidataion from thiosulfate to sulfate by sulfur-oxidizing chemotrophs, dissimilatory sulfate reduction by sulfate-reducing bacteria and archaea, and assimilatory sulfate reduction by both prokaryotes and eukaryotes excluding animals.

Modules complete in this genome
  Cysteine biosynthesis, serine => cysteine (M00021)
